Terpenoid backbone biosynthesis in Staphylococcus aureus subsp aureus 21195
Subsystem of AGORA2 Staphylococcus aureus subsp aureus 21195, a genome-scale metabolic model of Staphylococcus aureus subsp aureus 21195, version 2.01. It holds 7 reactions and 5 genes.

- 2-trans,6-trans,10-trans-geranylgeranyl diphosphate(3-) + Isopentenyl diphosphate → all-trans-Pentaprenyl diphosphate + Diphosphate in the cytosol. geranylgeranyltranstransferase (EC 2.5.1.81), encoded by SA21195_RS15290 or SA21195_RS15300.
- Isopentenyl diphosphate + all-trans-Pentaprenyl diphosphate → all-trans-Hexaprenyl diphosphate + Diphosphate in the cytosol. trans-pentaprenyltranstransferase (EC 2.5.1.90), encoded by SA21195_RS15290 or SA21195_RS15300.
- all-trans-Hexaprenyl diphosphate + Isopentenyl diphosphate → all-trans-Heptaprenyl diphosphate + Diphosphate in the cytosol. trans-hexaprenyltranstransferase (EC 2.5.1.30), encoded by SA21195_RS15300 and SA21195_RS15290.
- all-trans-Heptaprenyl diphosphate + Isopentenyl diphosphate → all-trans-Octaprenyl diphosphate + Diphosphate in the cytosol. all-trans-Heptaprenyltransferase (EC 2.5.1.90), no gene assigned.
- 2-C-methyl-D-erythritol 4-phosphate + CTP + proton → 4-(cytidine 5-diphospho)-2-C-methyl-D-erythritol + Diphosphate in the cytosol. 2-C-methyl-D-erythritol 4-phosphate cytidylyltransferase (EC 2.7.7.60), encoded by SA21195_RS06605 or SA21195_RS06625.
- 4-(cytidine 5-diphospho)-2-C-methyl-D-erythritol + ATP → 2-phospho-4-(cytidine 5-diphospho)-2-C-methyl-D-erythritol + ADP + proton in the cytosol. 4-(cytidine 5-diphospho)-2-C-methyl-D-erythritol kinase (EC 2.7.1.148), encoded by SA21195_RS12085.
- Farnesyl diphosphate + 4 Isopentenyl diphosphate → all-trans-Heptaprenyl diphosphate + 4 Diphosphate in the cytosol. prenyl transferase (EC 2.5.1.30), no gene assigned.

Genes: SA21195_RS12085, SA21195_RS15290, SA21195_RS15300, SA21195_RS06605, SA21195_RS06625